EMBL GEMs Mycoplasma pneumoniae M129: Tyrosine, Tryptophan, and Phenylalanine Metabolism
Organism: Mycoplasma pneumoniae M129
3 reactions and 1 gene.
The model file names no subsystems; reactions are grouped by the subsystem or pathway that their identifiers have in BiGG, VMH, KEGG or MetaCyc, so a group may be only a fragment of its pathway.

- NAD+ + Quinate ⇌ 3-Dehydroquinate + 2 H+ + NADH in the cytosol. Quinate dehydrogenase (EC 1.1.1.282), no gene assigned.
- 3-Dehydroquinate → 3-Dehydroshikimate + H2O in the cytosol. 3-dehydroquinate dehydratase, irreversible (EC 4.2.1.10), encoded by NP_110295.1.
- 3-Dehydroshikimate + H+ + NADPH ⇌ NADP+ + Shikimate in the cytosol. Shikimate dehydrogenase (EC 1.1.1.282), no gene assigned.